Cardiolipin Biosynthesis CL(20:3(11Z,14Z,17Z)/22:6(4Z,7Z,10Z,13Z,16Z,19Z)/20:5(5Z,8Z,11Z,14Z,17Z)/22:6(4Z,7Z,10Z,13Z,16Z,19Z)) (SMP0287105)

Organism: Homo sapiens
Category: Metabolite Pathway / Metabolic

Summary
Cardiolipin (CL) is an important component of the inner mitochondrial membrane where it constitutes about 20% of the total lipid composition. It is essential for the optimal function of numerous enzymes that are involved in mitochondrial energy metabolism (Wikipedia). Cardiolipin biosynthesis occurs mainly in the mitochondria, but there also exists an alternative synthesis route for CDP-diacylglycerol that takes place in the endoplasmic reticulum. This second route may supplement this pathway. All membrane-localized enzymes are coloured dark green in the image. First, dihydroxyacetone phosphate (or glycerone phosphate) from glycolysis is used by the cytosolic enzyme glycerol-3-phosphate dehydrogenase [NAD(+)] to synthesize sn-glycerol 3-phosphate. Second, the mitochondrial outer membrane enzyme glycerol-3-phosphate acyltransferase esterifies an acyl-group to the sn-1 position of sn-glycerol 3-phosphate to form 1-acyl-sn-glycerol 3-phosphate (lysophosphatidic acid or LPA). Third, the enzyme 1-acyl-sn-glycerol-3-phosphate acyltransferase converts LPA into phosphatidic acid (PA or 1,2-diacyl-sn-glycerol 3-phosphate) by esterifying an acyl-group to the sn-2 position of the glycerol backbone. PA is then transferred to the inner mitochondrial membrane to continue cardiolipin synthesis. Fourth, magnesium-dependent phosphatidate cytidylyltransferase catalyzes the conversion of PA into CDP-diacylglycerol. Fifth, CDP-diacylglycerol--glycerol-3-phosphate 3-phosphatidyltransferase synthesizes phosphatidylglycerophosphate (PGP). Sixth, phosphatidylglycerophosphatase and protein-tyrosine phosphatase dephosphorylates PGP to form phosphatidylglycerol (PG). Last, cardiolipin synthase catalyzes the synthesis of cardiolipin by transferring a phosphatidyl group from a second CDP-diacylglycerol to PG. It requires a divalent metal cation cofactor.

Proteins
Glycerol-3-phosphate dehydrogenase [NAD(+)], cytoplasmic (GPD1, P21695); 1-Acyl-sn-glycerol-3-phosphate acyltransferase epsilon (AGPAT5, Q9NUQ2); Phosphatidate cytidylyltransferase 2 (CDS2, O95674); CDP-diacylglycerol--glycerol-3-phosphate 3-phosphatidyltransferase, mitochondrial (PGS1, Q32NB8); Phosphatidylglycerophosphatase and protein-tyrosine phosphatase 1 (PTPMT1, Q8WUK0); Cardiolipin synthase (CRLS1, Q9UJA2); Glycerol-3-phosphate acyltransferase

Genes in the diagram
GPAM

Metabolites
Coenzyme A; Cytidine monophosphate; Cytidine triphosphate; Dihydroxyacetone phosphate; Docosahexaenoyl-CoA; Eicosatrienoyl-CoA; Glycerol 3-phosphate; Hydrogen Ion; NAD; NADH; PG(16:0/16:0); Phosphate; Pyrophosphate; Water

Reactions among these elements
1. Dihydroxyacetone phosphate + NADH => Glycerol 3-phosphate + NAD; catalysed by Glycerol-3-phosphate dehydrogenase [NAD(+)], cytoplasmic (GPD1)

References
PMID 16678169, PMID 21173190, PMID 22409430, PMID 16460752, PMID 24549054, PMID 7772607, PMID 14702039, PMID 17974005